Phenylalanine metabolism in Homo sapiens
Subsystem of ecModel (SysBioChalmers/EnzymeConstrained_humanModels), a genome-scale metabolic model of Homo sapiens. It holds 8 reactions and 3 genes.

- AKG + phenylalanine → pmet_PHETA1m in the mitochondria. Phenylalanine Transaminase, Mitochondrial (arm), encoded by GOT2 or TAT.
- 6.3131e-07 prot_P00505 [extracellular] + pmet_PHETA1m [mitochondria] → glutamate [mitochondria] + phenylpyruvate [mitochondria]. Phenylalanine Transaminase, Mitochondrial (No1), encoded by GOT2.
- glutamate + phenylpyruvate → pmet_PHETA1m_REV in the mitochondria. Phenylalanine Transaminase, Mitochondrial (reversible) (arm), encoded by GOT2 or TAT.
- 2.5253e-06 prot_P00505 [extracellular] + pmet_PHETA1m_REV [mitochondria] → AKG [mitochondria] + phenylalanine [mitochondria]. Phenylalanine Transaminase, Mitochondrial (reversible) (No1), encoded by GOT2.
- 0.00010443 prot_P17735 [extracellular] + pmet_PHETA1m_REV [mitochondria] → AKG [mitochondria] + phenylalanine [mitochondria]. Phenylalanine Transaminase, Mitochondrial (reversible) (No2), encoded by TAT.
- 3.3467e-06 prot_P17735 [extracellular] + pmet_PHETA1m [mitochondria] → glutamate [mitochondria] + phenylpyruvate [mitochondria]. Phenylalanine Transaminase, Mitochondrial (No2), encoded by TAT.
- glycine [mitochondria] + phenylacetyl-CoA [mitochondria] + 8.6806e-05 prot_Q6IB77 [extracellular] → CoA [mitochondria] + H+ [mitochondria] + Phenylacetylglycine [mitochondria]. Glycine-N-Acetyltransferase (No1), encoded by GLYAT.
- CoA [mitochondria] + H+ [mitochondria] + Phenylacetylglycine [mitochondria] + 2.1411e-05 prot_Q6IB77 [extracellular] → glycine [mitochondria] + phenylacetyl-CoA [mitochondria]. Glycine-N-Acetyltransferase (reversible) (No1), encoded by GLYAT.